Pathway: Carbon fixation in photosynthetic organisms - Moraxella catarrhalis BBH18
KEGG pathway mct00710
Organism: Moraxella catarrhalis BBH18 (Prokaryotes > Bacteria > other Gammaproteobacteria > Moraxella)
The steps and any description are KEGG's general ones. This genome's genes are matched to them by orthology.
Class: Metabolism > Energy metabolism

Reductive pentose phosphate cycle (Calvin cycle) (module M00165, partly present)
(1) CO2 + D-Ribulose 1,5-bisphosphate => 3-Phospho-D-glycerate. Reaction R00024. No gene is listed for this step.
(2) 3-Phospho-D-glycerate => 3-Phospho-D-glyceroyl phosphate. ATP + 3-Phospho-D-glycerate <=> ADP + 3-Phospho-D-glyceroyl phosphate (R01512, EC 2.7.2.3). Catalysed by phosphoglycerate kinase: pgk (MCR_1030).
(3) 3-Phospho-D-glyceroyl phosphate => D-Glyceraldehyde 3-phosphate. D-Glyceraldehyde 3-phosphate + Orthophosphate + NAD+ <=> 3-Phospho-D-glyceroyl phosphate + NADH + H+ (R01061, EC 1.2.1.12). Catalysed by glyceraldehyde 3-phosphate dehydrogenase (phosphorylating): MCR_0663, gapA (MCR_1222).
(4) D-Glyceraldehyde 3-phosphate <=> Glycerone phosphate (R01015, EC 5.3.1.1). Catalysed by triosephosphate isomerase (TIM): tpiA (MCR_1772).
(5) D-Glyceraldehyde 3-phosphate + Glycerone phosphate => D-Fructose 1,6-bisphosphate. D-Fructose 1,6-bisphosphate <=> Glycerone phosphate + D-Glyceraldehyde 3-phosphate (R01068, EC 4.1.2.13). Catalysed by fructose-bisphosphate aldolase, class II: fbaB (MCR_1028).
(6) D-Fructose 1,6-bisphosphate => D-Fructose 6-phosphate. D-Fructose 1,6-bisphosphate + H2O <=> D-Fructose 6-phosphate + Orthophosphate (R00762, EC 3.1.3.11). Catalysed by fructose-1,6-bisphosphatase I: fbp (MCR_0403).
(7) D-Fructose 6-phosphate + D-Glyceraldehyde 3-phosphate <=> D-Erythrose 4-phosphate + D-Xylulose 5-phosphate (R01067, EC 2.2.1.1). Catalysed by transketolase: tkt (MCR_0537).
(8) D-Erythrose 4-phosphate + Glycerone phosphate => Sedoheptulose 1,7-bisphosphate. Sedoheptulose 1,7-bisphosphate <=> Glycerone phosphate + D-Erythrose 4-phosphate (R01829, EC 4.1.2.13). Catalysed by fructose-bisphosphate aldolase, class II: fbaB.
(9) From the product of step 7: D-Erythrose 4-phosphate + D-Fructose 6-phosphate => Sedoheptulose 7-phosphate + D-Glyceraldehyde 3-phosphate. Reaction R08575. No gene is listed for this step.
(10) From the product of step 8: Sedoheptulose 1,7-bisphosphate => Sedoheptulose 7-phosphate. Reaction R01845. No gene is listed for this step.
(11) Sedoheptulose 7-phosphate + D-Glyceraldehyde 3-phosphate <=> D-Ribose 5-phosphate + D-Xylulose 5-phosphate (R01641, EC 2.2.1.1). Catalysed by transketolase: tkt.
(12) D-Ribose 5-phosphate <=> D-Ribulose 5-phosphate (R01056, EC 5.3.1.6). Catalysed by ribose 5-phosphate isomerase A: rpiA (MCR_1086).
(13) From the product of step 11: D-Xylulose 5-phosphate => D-Ribulose 5-phosphate. D-Ribulose 5-phosphate <=> D-Xylulose 5-phosphate (R01529, EC 5.1.3.1). Catalysed by ribulose-phosphate 3-epimerase: rpe (MCR_1077).
(14) D-Ribulose 5-phosphate => D-Ribulose 1,5-bisphosphate. Reaction R01523. No gene is listed for this step.

Further reactions
Oxaloacetate => (S)-Malate. (S)-Malate + NAD+ <=> Oxaloacetate + NADH + H+ (R00342, EC 1.1.1.37). Catalysed by malate dehydrogenase: mdh (MCR_1446).
(S)-Malate <=> Pyruvate + CO2. (S)-Malate + NADP+ <=> Pyruvate + CO2 + NADPH + H+ (R00216, EC 1.1.1.40). Catalysed by malate dehydrogenase (oxaloacetate-decarboxylating)(NADP+): maeB (MCR_0455).
